Pathway: Metabolic pathways - Alkalihalobacillus sp. LMS39 (part 3 of 8)
KEGG pathway alkl01100
Organism: Alkalihalobacillus sp. LMS39 (Prokaryotes > Bacteria > Bacilli > Alkalihalobacillus)
Projected from a reference pathway through KEGG orthologs, so not all of it need apply to this organism.

UDP-MurNAc biosynthesis, Fru-6P => UDP-MurNAc (module M00995, complete in this genome):
Step 3: alpha-D-Glucosamine 1-phosphate <=> N-Acetyl-alpha-D-glucosamine 1-phosphate. Acetyl-CoA + alpha-D-Glucosamine 1-phosphate <=> CoA + N-Acetyl-alpha-D-glucosamine 1-phosphate (R05332, EC 2.3.1.157). Catalysed by bifunctional UDP-N-acetylglucosamine pyrophosphorylase / glucosamine-1-phosphate N-acetyltransferase: glmU (MM271_00285).
Step 4: N-Acetyl-alpha-D-glucosamine 1-phosphate <=> UDP-N-acetyl-alpha-D-glucosamine. UTP + N-Acetyl-alpha-D-glucosamine 1-phosphate <=> Diphosphate + UDP-N-acetyl-alpha-D-glucosamine (R00416, EC 2.7.7.23). Catalysed by bifunctional UDP-N-acetylglucosamine pyrophosphorylase / glucosamine-1-phosphate N-acetyltransferase: glmU.
Step 5: UDP-N-acetyl-alpha-D-glucosamine <=> UDP-N-acetyl-3-(1-carboxyvinyl)-D-glucosamine. Phosphoenolpyruvate + UDP-N-acetyl-alpha-D-glucosamine <=> UDP-N-acetyl-3-(1-carboxyvinyl)-D-glucosamine + Orthophosphate (R00660, EC 2.5.1.7). Catalysed by UDP-N-acetylglucosamine 1-carboxyvinyltransferase: murA (MM271_22565), MM271_22820.
Step 6: UDP-N-acetyl-3-(1-carboxyvinyl)-D-glucosamine <=> UDP-N-acetylmuramate. UDP-N-acetylmuramate + NAD+ <=> UDP-N-acetyl-3-(1-carboxyvinyl)-D-glucosamine + NADH + H+ (R03191, EC 1.3.1.98). Catalysed by UDP-N-acetylmuramate dehydrogenase: murB (MM271_17110). Alternatively: UDP-N-acetylmuramate + NADP+ <=> UDP-N-acetyl-3-(1-carboxyvinyl)-D-glucosamine + NADPH + H+ (R03192, EC 1.3.1.98). Catalysed by UDP-N-acetylmuramate dehydrogenase: murB.

Glyoxylate cycle (module M00012, complete in this genome):
Step 1: Acetyl-CoA + Oxaloacetate <=> Citrate. Reaction R00351 (MM271_11325, citZ), as in step 1 of module M00009.
Step 2: Citrate <=> cis-Aconitate. Reaction R01325 (acnA), as in step 2 of module M00009.
Step 3: cis-Aconitate <=> Isocitrate. Reaction R01900 (acnA), as in step 2 of module M00009.
Step 4: Isocitrate <=> Glyoxylate. Isocitrate <=> Succinate + Glyoxylate (R00479, EC 4.1.3.1). Catalysed by isocitrate/methylisocitrate lyase: aceA (MM271_17610).
Step 5: Acetyl-CoA + Glyoxylate <=> (S)-Malate. (S)-Malate + CoA <=> Acetyl-CoA + H2O + Glyoxylate (R00472, EC 2.3.3.9). Catalysed by malate synthase: aceB (MM271_17615).
Step 6: (S)-Malate <=> Oxaloacetate. Reaction R00342 (mdh), as in step 10 of module M00009.

Lycopene biosynthesis, geranylgeranyl-PP => lycopene (module M00097, complete in this genome):
Step 1: Geranylgeranyl diphosphate <=> Prephytoene diphosphate. 2 Geranylgeranyl diphosphate <=> Diphosphate + Prephytoene diphosphate (R02065, EC 2.5.1.32). Catalysed by 15-cis-phytoene synthase: MM271_11085.
Step 2: Prephytoene diphosphate <=> 15-cis-Phytoene. Prephytoene diphosphate <=> Diphosphate + 15-cis-Phytoene (R04218, EC 2.5.1.32). Catalysed by 15-cis-phytoene synthase: MM271_11085.
Step 3: 15-cis-Phytoene <=> 15,9'-dicis-Phytofluene. Reaction R09653. No gene is listed for this step.
Step 4: 15,9'-dicis-Phytofluene <=> 9,15,9'-tricis-zeta-Carotene. Reaction R09654. No gene is listed for this step.
Step 5: 9,15,9'-tricis-zeta-Carotene <=> 9,9'-dicis-zeta-Carotene. Reaction R09655. No gene is listed for this step.
Step 6: 9,9'-dicis-zeta-Carotene <=> 7,9,9'-tricis-Neurosporene. Reaction R09656. No gene is listed for this step.
Step 7: 7,9,9'-tricis-Neurosporene <=> 7,9,7',9'-tetracis-Lycopene. Reaction R09658. No gene is listed for this step.
Step 8: 7,9,7',9'-tetracis-Lycopene <=> Lycopene. Reaction R07512. No gene is listed for this step.
Step 9: From the product of step 2: 15-cis-Phytoene <=> all-trans-Phytofluene. 15-cis-Phytoene + Acceptor <=> all-trans-Phytofluene + Reduced acceptor (R09692, EC 1.3.99.28, 1.3.99.29, 1.3.99.31). Catalysed by phytoene desaturase: crtI (MM271_11075), crtI (MM271_11080), crtI (MM271_11095).
Step 10: all-trans-Phytofluene <=> all-trans-zeta-Carotene. all-trans-Phytofluene + Acceptor <=> all-trans-zeta-Carotene + Reduced acceptor (R04787, EC 1.3.99.28, 1.3.99.29, 1.3.99.31). Catalysed by phytoene desaturase: crtI.
Step 11: all-trans-zeta-Carotene <=> all-trans-Neurosporene. all-trans-zeta-Carotene + Reduced acceptor + Oxygen <=> all-trans-Neurosporene + 2 H2O + Acceptor (R04798, EC 1.3.99.26, 1.3.99.28, 1.3.99.31). Catalysed by phytoene desaturase: crtI.
Step 12: all-trans-Neurosporene <=> Lycopene. all-trans-Neurosporene + Reduced acceptor + Oxygen <=> Lycopene + Acceptor + 2 H2O (R04800, EC 1.3.99.26, 1.3.99.31). Catalysed by phytoene desaturase: crtI.

Petrobactin biosynthesis, spermidine => petrobactin (module M01060, complete in this genome):
Step 1: 3-Dehydroshikimate <=> 3,4-Dihydroxybenzoate. 3-Dehydroshikimate <=> 3,4-Dihydroxybenzoate + H2O (R01627, EC 4.2.1.118). Catalysed by 3-dehydroshikimate dehydratase: MM271_23420.
Step 2: 3,4-Dihydroxybenzoate <=> (3,4-Dihydroxybenzoyl)adenylate. ATP + 3,4-Dihydroxybenzoate <=> Diphosphate + (3,4-Dihydroxybenzoyl)adenylate (R12576, EC 6.2.1.62). Catalysed by 3,4-dihydroxybenzoate---[aryl-carrier protein] ligase: MM271_23435.
Step 3: (3,4-Dihydroxybenzoyl)adenylate <=> 3,4-Dihydroxybenzoyl-[aryl-carrier protein]. (3,4-Dihydroxybenzoyl)adenylate + Aryl-carrier protein <=> AMP + 3,4-Dihydroxybenzoyl-[aryl-carrier protein] (R12577, EC 6.2.1.62). Catalysed by 3,4-dihydroxybenzoate---[aryl-carrier protein] ligase: MM271_23435.
Step 4: New starting compound: Spermidine + Citrate <=> N-Citryl-spermidine. Spermidine + Citrate + ATP <=> N-Citryl-spermidine + AMP + Diphosphate (R12596, EC 6.3.2.-). Catalysed by spermidine-citrate ligase: MM271_23445.
Step 5: N-Citryl-spermidine <=> N8,N'8-Citryl-bis(spermidine). N-Citryl-spermidine + Spermidine + ATP <=> N8,N'8-Citryl-bis(spermidine) + AMP + Diphosphate (R12598, EC 6.3.2.-). Catalysed by 3,4-dihydroxybenzoyl-citryl-spermidine/N-citryl-spermidine--spermidine ligase: MM271_23440.
Step 6: N8,N'8-Citryl-bis(spermidine) <=> N1-(3,4-Dihydroxybenzoyl)-N8,N'8-citryl-bis(spermidine). N8,N'8-Citryl-bis(spermidine) + 3,4-Dihydroxybenzoyl-[aryl-carrier protein] <=> N1-(3,4-Dihydroxybenzoyl)-N8,N'8-citryl-bis(spermidine) + Aryl-carrier protein (R12600). Catalysed by petrobactin synthase: MM271_23425.
Step 7: From the product of step 4: N-Citryl-spermidine + 3,4-Dihydroxybenzoyl-[aryl-carrier protein] <=> N1-(3,4-Dihydroxybenzoyl)-N8-citryl spermidine. N-Citryl-spermidine + 3,4-Dihydroxybenzoyl-[aryl-carrier protein] <=> N1-(3,4-Dihydroxybenzoyl)-N8-citryl spermidine + Aryl-carrier protein (R12597). Catalysed by petrobactin synthase: MM271_23425.
Step 8: N1-(3,4-Dihydroxybenzoyl)-N8-citryl spermidine <=> N1-(3,4-Dihydroxybenzoyl)-N8,N'8-citryl-bis(spermidine). N1-(3,4-Dihydroxybenzoyl)-N8-citryl spermidine + Spermidine + ATP <=> N1-(3,4-Dihydroxybenzoyl)-N8,N'8-citryl-bis(spermidine) + AMP + Diphosphate (R12599, EC 6.3.2.-). Catalysed by 3,4-dihydroxybenzoyl-citryl-spermidine/N-citryl-spermidine--spermidine ligase: MM271_23440.
Step 9: N1-(3,4-Dihydroxybenzoyl)-N8,N'8-citryl-bis(spermidine) <=> Petrobactin. N1-(3,4-Dihydroxybenzoyl)-N8,N'8-citryl-bis(spermidine) + 3,4-Dihydroxybenzoyl-[aryl-carrier protein] <=> Petrobactin + Aryl-carrier protein (R12601). Catalysed by petrobactin synthase: MM271_23425.

Ornithine biosynthesis, glutamate => ornithine (module M00028, complete in this genome):
Step 1: L-Glutamate <=> N-Acetyl-L-glutamate. Acetyl-CoA + L-Glutamate <=> CoA + N-Acetyl-L-glutamate (R00259, EC 2.3.1.1). Catalysed by amino-acid N-acetyltransferase: MM271_22745; glutamate N-acetyltransferase / amino-acid N-acetyltransferase: argJ (MM271_18670).
Step 2: N-Acetyl-L-glutamate <=> N-Acetyl-L-glutamate 5-phosphate. ATP + N-Acetyl-L-glutamate <=> ADP + N-Acetyl-L-glutamate 5-phosphate (R02649, EC 2.7.2.8). Catalysed by acetylglutamate kinase: argB (MM271_18665).
Step 3: N-Acetyl-L-glutamate 5-phosphate <=> N-Acetyl-L-glutamate 5-semialdehyde. N-Acetyl-L-glutamate 5-semialdehyde + Orthophosphate + NADP+ <=> N-Acetyl-L-glutamate 5-phosphate + NADPH + H+ (R03443, EC 1.2.1.38). Catalysed by N-acetyl-gamma-glutamyl-phosphate reductase: argC (MM271_18675).
Step 4: N-Acetyl-L-glutamate 5-semialdehyde <=> N-Acetylornithine. N-Acetylornithine + 2-Oxoglutarate <=> N-Acetyl-L-glutamate 5-semialdehyde + L-Glutamate (R02283, EC 2.6.1.11). Catalysed by acetylornithine/N-succinyldiaminopimelate aminotransferase: MM271_17595, MM271_18660.
Step 5: N-Acetylornithine <=> L-Ornithine. N-Acetylornithine + L-Glutamate <=> L-Ornithine + N-Acetyl-L-glutamate (R02282, EC 2.3.1.35). Catalysed by glutamate N-acetyltransferase / amino-acid N-acetyltransferase: argJ.

Guanine ribonucleotide biosynthesis, IMP => GDP,GTP (module M00050, complete in this genome):
Step 1: IMP <=> Xanthosine 5'-phosphate. IMP + NAD+ + H2O <=> Xanthosine 5'-phosphate + NADH + H+ (R01130, EC 1.1.1.205). Catalysed by IMP dehydrogenase: guaB (MM271_00065).
Step 2: Xanthosine 5'-phosphate <=> GMP. ATP + Xanthosine 5'-phosphate + Ammonia <=> AMP + Diphosphate + GMP (R01230, EC 6.3.5.2). Catalysed by GMP synthase (glutamine-hydrolysing): guaA (MM271_01980). Alternatively: ATP + Xanthosine 5'-phosphate + L-Glutamine + H2O <=> AMP + Diphosphate + GMP + L-Glutamate (R01231, EC 6.3.5.2). Catalysed by GMP synthase (glutamine-hydrolysing): guaA.
Step 3: GMP <=> GDP. ATP + GMP <=> ADP + GDP (R00332, EC 2.7.4.8). Catalysed by guanylate kinase: MM271_13495, gmk (MM271_16935).
Step 4: GDP <=> GTP. ATP + GDP <=> ADP + GTP (R00330, EC 2.7.4.6). Catalysed by nucleoside-diphosphate kinase: ndk.

Pyrimidine ribonucleotide biosynthesis, UMP => UDP/UTP,CDP/CTP (module M00052, complete in this genome):
Step 1: UMP <=> UDP. ATP + UMP <=> ADP + UDP (R00158, EC 2.7.4.22). Catalysed by uridylate kinase: pyrH (MM271_16500).
Step 2: UDP <=> UTP. ATP + UDP <=> ADP + UTP (R00156, EC 2.7.4.6). Catalysed by nucleoside-diphosphate kinase: ndk.
Step 3: UTP <=> CTP. ATP + UTP + Ammonia <=> ADP + Orthophosphate + CTP (R00571, EC 6.3.4.2). Catalysed by CTP synthase: MM271_22845. Alternatively: ATP + UTP + L-Glutamine + H2O <=> ADP + Orthophosphate + CTP + L-Glutamate (R00573, EC 6.3.4.2). Catalysed by CTP synthase: MM271_22845.
Step 4: CTP <=> CDP. ATP + CDP <=> ADP + CTP (R00570, EC 2.7.4.6). Catalysed by nucleoside-diphosphate kinase: ndk.

Ectoine biosynthesis, aspartate => ectoine (module M00033, complete in this genome):
Step 1: L-Aspartate <=> 4-Phospho-L-aspartate. Reaction R00480 (MM271_10605, dapG, MM271_19600), as in step 1 of module M00017.
Step 2: 4-Phospho-L-aspartate <=> L-Aspartate 4-semialdehyde. Reaction R02291 (asd), as in step 2 of module M00017.
Step 3: L-Aspartate 4-semialdehyde <=> L-2,4-Diaminobutanoate. L-Glutamate + L-Aspartate 4-semialdehyde <=> 2-Oxoglutarate + L-2,4-Diaminobutanoate (R06977, EC 2.6.1.76). Catalysed by diaminobutyrate-2-oxoglutarate transaminase: ectB (MM271_04585).
Step 4: L-2,4-Diaminobutanoate <=> N(gamma)-Acetyldiaminobutyrate. L-2,4-Diaminobutanoate + Acetyl-CoA <=> N(gamma)-Acetyldiaminobutyrate + CoA (R06978, EC 2.3.1.178). Catalysed by L-2,4-diaminobutyric acid acetyltransferase: ectA (MM271_04590).
Step 5: N(gamma)-Acetyldiaminobutyrate <=> Ectoine. N(gamma)-Acetyldiaminobutyrate <=> H2O + Ectoine (R06979, EC 4.2.1.108). Catalysed by L-ectoine synthase: MM271_04580.

NAD biosynthesis, aspartate => quinolinate => NAD (module M00115, complete in this genome):
Step 1: L-Aspartate <=> Iminoaspartate. L-Aspartate + Oxygen <=> Iminoaspartate + Hydrogen peroxide (R00481, EC 1.4.3.16). Catalysed by L-aspartate oxidase: nadB (MM271_07935).
Step 2: Iminoaspartate <=> Quinolinate. Quinolinate + 2 H2O + Orthophosphate <=> Iminoaspartate + Glycerone phosphate (R04292, EC 2.5.1.72). Catalysed by quinolinate synthase: nadA (MM271_07945).
Step 3: Quinolinate <=> Nicotinate D-ribonucleotide. Nicotinate D-ribonucleotide + Diphosphate + CO2 <=> Quinolinate + 5-Phospho-alpha-D-ribose 1-diphosphate (R03348, EC 2.4.2.19). Catalysed by nicotinate-nucleotide pyrophosphorylase (carboxylating): nadC (MM271_07940).
Step 4: Nicotinate D-ribonucleotide <=> Deamino-NAD+. ATP + Nicotinate D-ribonucleotide <=> Diphosphate + Deamino-NAD+ (R03005, EC 2.7.7.18). Catalysed by nicotinate-nucleotide adenylyltransferase: nadD (MM271_03145), MM271_08455.
Step 5: Deamino-NAD+ <=> NAD+. ATP + Deamino-NAD+ + Ammonia <=> AMP + Diphosphate + NAD+ (R00189, EC 6.3.1.5). Catalysed by NAD+ synthase: nadE (MM271_15515).

Pantothenate biosynthesis, valine/L-aspartate => pantothenate (module M00119, complete in this genome):
Step 1: L-Valine <=> 3-Methyl-2-oxobutanoic acid. Reaction R01214 (MM271_11375), as in step 5 of module M00019.
Step 2: 3-Methyl-2-oxobutanoic acid <=> 2-Dehydropantoate. 5,10-Methylenetetrahydrofolate + 3-Methyl-2-oxobutanoic acid + H2O <=> Tetrahydrofolate + 2-Dehydropantoate (R01226, EC 2.1.2.11). Catalysed by 3-methyl-2-oxobutanoate hydroxymethyltransferase: panB (MM271_13735).
Step 3: 2-Dehydropantoate <=> (R)-Pantoate. (R)-Pantoate + NADP+ <=> 2-Dehydropantoate + NADPH + H+ (R02472, EC 1.1.1.169). Catalysed by 2-dehydropantoate 2-reductase: MM271_17180.
Step 4: New starting compound: L-Aspartate <=> beta-Alanine. L-Aspartate <=> beta-Alanine + CO2 (R00489, EC 4.1.1.11). Catalysed by aspartate 1-decarboxylase: panD (MM271_13725).
Step 5: (R)-Pantoate + beta-Alanine <=> Pantothenate. ATP + (R)-Pantoate + beta-Alanine <=> AMP + Diphosphate + Pantothenate (R02473, EC 6.3.2.1). Catalysed by pantoate--beta-alanine ligase: panC (MM271_13730).

Coenzyme A biosynthesis, pantothenate => CoA (module M00120, complete in this genome):
Step 1: Pantothenate <=> D-4'-Phosphopantothenate. ATP + Pantothenate <=> ADP + D-4'-Phosphopantothenate (R03018, EC 2.7.1.33). Catalysed by type III pantothenate kinase: MM271_00400.
Step 2: D-4'-Phosphopantothenate <=> (R)-4'-Phosphopantothenoyl-L-cysteine. CTP + D-4'-Phosphopantothenate + L-Cysteine <=> CMP + Diphosphate + (R)-4'-Phosphopantothenoyl-L-cysteine (R04231, EC 6.3.2.5). Catalysed by phosphopantothenoylcysteine decarboxylase / phosphopantothenate---cysteine ligase: coaBC (MM271_16925).
Step 3: (R)-4'-Phosphopantothenoyl-L-cysteine <=> Pantetheine 4'-phosphate. (R)-4'-Phosphopantothenoyl-L-cysteine <=> Pantetheine 4'-phosphate + CO2 (R03269, EC 4.1.1.36). Catalysed by phosphopantothenoylcysteine decarboxylase / phosphopantothenate---cysteine ligase: coaBC.
Step 4: Pantetheine 4'-phosphate <=> Dephospho-CoA. ATP + Pantetheine 4'-phosphate <=> Diphosphate + Dephospho-CoA (R03035, EC 2.7.7.3). Catalysed by pantetheine-phosphate adenylyltransferase: coaD (MM271_17230).
Step 5: Dephospho-CoA <=> CoA. ATP + Dephospho-CoA <=> ADP + CoA (R00130, EC 2.7.1.24). Catalysed by dephospho-CoA kinase: coaE (MM271_19795).

Biotin biosynthesis, pimeloyl-ACP/CoA => biotin (module M00123, complete in this genome):
Step 1: Pimeloyl-[acyl-carrier protein] <=> 8-Amino-7-oxononanoate. Pimeloyl-[acyl-carrier protein] + L-Alanine <=> 8-Amino-7-oxononanoate + Acyl-carrier protein + CO2 (R10124, EC 2.3.1.47). Catalysed by 8-amino-7-oxononanoate synthase: bioF (MM271_06865).
Step 2: New starting compound: Pimeloyl-CoA <=> 8-Amino-7-oxononanoate. Pimeloyl-CoA + L-Alanine <=> 8-Amino-7-oxononanoate + CoA + CO2 (R03210, EC 2.3.1.47). Catalysed by 8-amino-7-oxononanoate synthase: bioF.
Step 3: 8-Amino-7-oxononanoate <=> 7,8-Diaminononanoate. Reaction R03231. No gene is listed for this step.
* Alternative to step 3: 8-Amino-7-oxononanoate <=> 7,8-Diaminononanoate. L-Lysine + 8-Amino-7-oxononanoate <=> L-2-Aminoadipate 6-semialdehyde + 7,8-Diaminononanoate (R10699, EC 2.6.1.105). Catalysed by lysine---8-amino-7-oxononanoate aminotransferase: bioA (MM271_06860).
Step 4: 7,8-Diaminononanoate <=> Dethiobiotin. ATP + 7,8-Diaminononanoate + CO2 <=> ADP + Orthophosphate + Dethiobiotin (R03182, EC 6.3.3.3). Catalysed by dethiobiotin synthetase: bioD (MM271_06870).
Step 5: Dethiobiotin <=> Biotin. Dethiobiotin + Sulfur donor + 2 S-Adenosyl-L-methionine + 2 e- + 2 H+ <=> Biotin + 2 L-Methionine + 2 5'-Deoxyadenosine (R01078, EC 2.8.1.6). Catalysed by biotin synthase: bioB (MM271_06875).

Galacturonate degradation, bacteria, galacturonate => pyruvate + glyceraldehyde-3P (module M00631, complete in this genome):
Step 1: D-Galacturonate <=> D-Tagaturonate (R01983, EC 5.3.1.12). Catalysed by glucuronate isomerase: uxaC (MM271_17845).
Step 2: D-Tagaturonate <=> D-Altronate. D-Altronate + NAD+ <=> D-Tagaturonate + NADH + H+ (R02555, EC 1.1.1.58). Catalysed by tagaturonate reductase: MM271_17760.
Step 3: D-Altronate <=> 2-Dehydro-3-deoxy-D-gluconate. D-Altronate <=> 2-Dehydro-3-deoxy-D-gluconate + H2O (R01540, EC 4.2.1.7). Catalysed by altronate hydrolase: MM271_17765.
Step 4: 2-Dehydro-3-deoxy-D-gluconate <=> 2-Dehydro-3-deoxy-6-phospho-D-gluconate. ATP + 2-Dehydro-3-deoxy-D-gluconate <=> ADP + 2-Dehydro-3-deoxy-6-phospho-D-gluconate (R01541, EC 2.7.1.45). Catalysed by 2-dehydro-3-deoxygluconokinase: MM271_04645.
Step 5: 2-Dehydro-3-deoxy-6-phospho-D-gluconate <=> Pyruvate + D-Glyceraldehyde 3-phosphate. 2-Dehydro-3-deoxy-6-phospho-D-gluconate <=> D-Glyceraldehyde 3-phosphate + Pyruvate (R05605, EC 4.1.2.14). Catalysed by 2-dehydro-3-deoxyphosphogluconate aldolase / (4S)-4-hydroxy-2-oxoglutarate aldolase: MM271_04640.

Molybdenum cofactor biosynthesis, GTP => molybdenum cofactor (module M00880, complete in this genome):
Step 1: GTP <=> (8S)-3',8-Cyclo-7,8-dihydroguanosine 5'-triphosphate. GTP + S-Adenosyl-L-methionine + Reduced acceptor <=> (8S)-3',8-Cyclo-7,8-dihydroguanosine 5'-triphosphate + 5'-Deoxyadenosine + L-Methionine + Acceptor (R09394, EC 4.1.99.22). Catalysed by GTP 3',8-cyclase: moaA (MM271_04470).
Step 2: (8S)-3',8-Cyclo-7,8-dihydroguanosine 5'-triphosphate <=> Precursor Z. (8S)-3',8-Cyclo-7,8-dihydroguanosine 5'-triphosphate + H2O <=> Precursor Z + Diphosphate (R11372, EC 4.6.1.17). Catalysed by cyclic pyranopterin monophosphate synthase: moaC (MM271_19170).
Step 3: Precursor Z <=> Molybdopterin. Precursor Z + 2 Thiocarboxy-[sulfur-carrier protein] <=> Molybdopterin + 2 Sulfur-carrier protein (R09395, EC 2.8.1.12). Catalysed by molybdopterin synthase catalytic subunit: MM271_12995.
Step 4: Molybdopterin <=> Adenylated molybdopterin. ATP + Molybdopterin <=> Diphosphate + Adenylated molybdopterin (R09726, EC 2.7.7.75). Catalysed by molybdopterin adenylyltransferase: MM271_19165.
Step 5: Adenylated molybdopterin <=> Molybdoenzyme molybdenum cofactor. Adenylated molybdopterin + Molybdate <=> Molybdoenzyme molybdenum cofactor + AMP + H2O (R09735, EC 2.10.1.1). Catalysed by molybdopterin molybdotransferase: MM271_13000, MM271_13005, MM271_13010.

Adenine ribonucleotide biosynthesis, IMP => ADP,ATP (module M00049, complete in this genome):
Step 1: IMP <=> N6-(1,2-Dicarboxyethyl)-AMP. GTP + IMP + L-Aspartate <=> GDP + Orthophosphate + N6-(1,2-Dicarboxyethyl)-AMP (R01135, EC 6.3.4.4). Catalysed by adenylosuccinate synthase: MM271_23625.
Step 2: N6-(1,2-Dicarboxyethyl)-AMP <=> AMP. N6-(1,2-Dicarboxyethyl)-AMP <=> Fumarate + AMP (R01083, EC 4.3.2.2). Catalysed by adenylosuccinate lyase: purB.
Step 3: AMP <=> ADP. ATP + AMP <=> 2 ADP (R00127, EC 2.7.4.3). Catalysed by adenylate kinase: MM271_00810.
Step 4: ADP <=> ATP. ATP + NDP <=> ADP + Nucleoside triphosphate (R00331, EC 2.7.4.6). Catalysed by nucleoside-diphosphate kinase: ndk.

Polyamine biosynthesis, arginine => agmatine => putrescine => spermidine (module M00133, complete in this genome):
Step 1: L-Arginine <=> Agmatine. L-Arginine <=> Agmatine + CO2 (R00566, EC 4.1.1.19). Catalysed by arginine decarboxylase: MM271_17465.
Step 2: Agmatine <=> Putrescine. Agmatine + H2O <=> Putrescine + Urea (R01157, EC 3.5.3.11). Catalysed by agmatinase: MM271_12180.
Step 3: New starting compound: S-Adenosyl-L-methionine <=> S-Adenosylmethioninamine. Reaction R00178 (speD), as in step 2 of module M00034.
Step 4: S-Adenosylmethioninamine + Putrescine <=> Spermidine. Reaction R01920 (speE), as in step 3 of module M00034.

C1-unit interconversion, prokaryotes (module M00140, complete in this genome):
Step 1: Tetrahydrofolate <=> 5,10-Methylenetetrahydrofolate. 5,10-Methylenetetrahydrofolate + Glycine + H2O <=> Tetrahydrofolate + L-Serine (R00945, EC 2.1.2.1). Catalysed by glycine hydroxymethyltransferase: MM271_22710.
Step 2: 5,10-Methylenetetrahydrofolate <=> 5,10-Methenyltetrahydrofolate. 5,10-Methylenetetrahydrofolate + NADP+ <=> 5,10-Methenyltetrahydrofolate + NADPH (R01220, EC 1.5.1.5). Catalysed by methylenetetrahydrofolate dehydrogenase (NADP+) / methenyltetrahydrofolate cyclohydrolase: folD (MM271_10140).
Step 3: 5,10-Methenyltetrahydrofolate <=> 10-Formyltetrahydrofolate. 5,10-Methenyltetrahydrofolate + H2O <=> 10-Formyltetrahydrofolate + H+ (R01655, EC 3.5.4.9). Catalysed by methylenetetrahydrofolate dehydrogenase (NADP+) / methenyltetrahydrofolate cyclohydrolase: folD.
Step 4: 10-Formyltetrahydrofolate <=> Tetrahydrofolate. Tetrahydrofolate + Formate + ATP <=> ADP + Orthophosphate + 10-Formyltetrahydrofolate (R00943, EC 6.3.4.3). Catalysed by formate--tetrahydrofolate ligase: MM271_04435.

Histidine degradation, histidine => N-formiminoglutamate => glutamate (module M00045, complete in this genome):
Step 1: L-Histidine <=> Urocanate. L-Histidine <=> Urocanate + Ammonia (R01168, EC 4.3.1.3). Catalysed by histidine ammonia-lyase: hutH (MM271_22795).
Step 2: Urocanate <=> 4-Imidazolone-5-propanoate. 4-Imidazolone-5-propanoate <=> Urocanate + H2O (R02914, EC 4.2.1.49). Catalysed by urocanate hydratase: hutU (MM271_22790).
Step 3: 4-Imidazolone-5-propanoate <=> N-Formimino-L-glutamate. 4-Imidazolone-5-propanoate + H2O <=> N-Formimino-L-glutamate (R02288, EC 3.5.2.7). Catalysed by imidazolonepropionase: hutI (MM271_22785).
Step 4: N-Formimino-L-glutamate <=> N-Formyl-L-glutamate. Reaction R02286. No gene is listed for this step.
Step 5: N-Formyl-L-glutamate <=> L-Glutamate. Reaction R00525. No gene is listed for this step.
* Alternative to steps 4-5: N-Formimino-L-glutamate <=> L-Glutamate. N-Formimino-L-glutamate + H2O <=> L-Glutamate + Formamide (R02285, EC 3.5.3.8). Catalysed by formiminoglutamase: MM271_22780.

Glycine cleavage system (module M00621, complete in this genome):
Step 1: Glycine + Lipoylprotein <=> [Protein]-S8-aminomethyldihydrolipoyllysine + CO2 (R03425, EC 1.4.4.2). Catalysed by glycine cleavage system P protein (glycine dehydrogenase) subunit 1: gcvPA (MM271_09985); glycine cleavage system P protein (glycine dehydrogenase) subunit 2: gcvPB (MM271_09990).
Step 2: [Protein]-S8-aminomethyldihydrolipoyllysine + Tetrahydrofolate <=> Dihydrolipoylprotein + 5,10-Methylenetetrahydrofolate + Ammonia (R04125, EC 2.1.2.10). Catalysed by glycine cleavage system T protein (aminomethyltransferase): gcvT (MM271_09980).
Step 3: Dihydrolipoylprotein <=> Lipoylprotein. Dihydrolipoylprotein + NAD+ <=> Lipoylprotein + NADH + H+ (R03815, EC 1.8.1.4). Catalysed by dihydrolipoyl dehydrogenase: lpdA.
Step 4: From the substrate of step 2: Glycine + Tetrahydrofolate <=> Ammonia + 5,10-Methylenetetrahydrofolate. Glycine + Tetrahydrofolate + NAD+ <=> 5,10-Methylenetetrahydrofolate + Ammonia + CO2 + NADH + H+ (R01221, EC 1.4.1.27). Catalysed by glycine cleavage system P protein (glycine dehydrogenase) subunit 1: gcvPA; glycine cleavage system P protein (glycine dehydrogenase) subunit 2: gcvPB; dihydrolipoyl dehydrogenase: lpdA; glycine cleavage system T protein (aminomethyltransferase): gcvT; glycine cleavage system H protein: gcvH (MM271_21330).

Galactose degradation, Leloir pathway, galactose => alpha-D-glucose-1P (module M00632, complete in this genome):
Step 1: D-Galactose <=> alpha-D-Galactose (R10619, EC 5.1.3.3). Catalysed by aldose 1-epimerase: MM271_20740.
Step 2: alpha-D-Galactose <=> alpha-D-Galactose 1-phosphate. ATP + alpha-D-Galactose <=> ADP + alpha-D-Galactose 1-phosphate (R01092, EC 2.7.1.6). Catalysed by galactokinase: MM271_04720.
Step 3: alpha-D-Galactose 1-phosphate + UDP-glucose <=> UDP-alpha-D-galactose + D-Glucose 1-phosphate. UDP-glucose + alpha-D-Galactose 1-phosphate <=> D-Glucose 1-phosphate + UDP-alpha-D-galactose (R00955, EC 2.7.7.12). Catalysed by UDPglucose--hexose-1-phosphate uridylyltransferase: galT (MM271_04725).
Step 4: UDP-alpha-D-galactose <=> UDP-glucose. UDP-glucose <=> UDP-alpha-D-galactose (R00291, EC 5.1.3.2). Catalysed by UDP-glucose 4-epimerase: galE (MM271_04715), galE (MM271_07465), MM271_22025.

Assimilatory nitrate reduction, nitrate => ammonia (module M00531, complete in this genome):
Step 1: Nitrate <=> Nitrite. Nitrite + Acceptor + H2O <=> Nitrate + Reduced acceptor (R00798, EC 1.7.99.-). Catalysed by assimilatory nitrate reductase catalytic subunit: fdhF (MM271_18605), MM271_19150.
Step 2: Nitrite <=> Ammonia. Ammonia + 2 H2O + 6 Oxidized ferredoxin <=> Nitrite + 6 Reduced ferredoxin + 6 H+ (R00790, EC 1.7.7.1). Catalysed by ferredoxin-nitrite reductase: MM271_10435. Alternatively: Ammonia + 3 NAD+ + 2 H2O <=> Nitrite + 3 NADH + 3 H+ (R00787, EC 1.7.1.4). Catalysed by nitrite reductase [NAD(P)H] small subunit: nirD (MM271_12375), nirD (MM271_19155); nitrite reductase [NAD(P)H] large subunit: nirB (MM271_12370), nirB (MM271_19160). Alternatively: Ammonia + 3 NADP+ + 2 H2O <=> Nitrite + 3 NADPH + 3 H+ (R00789, EC 1.7.1.4). Catalysed by nitrite reductase [NAD(P)H] small subunit: nirD; nitrite reductase [NAD(P)H] large subunit: nirB.

Leucine biosynthesis, 2-oxoisovalerate => 2-oxoisocaproate (module M00432, complete in this genome):
Step 1: 3-Methyl-2-oxobutanoic acid + Acetyl-CoA <=> alpha-Isopropylmalate. alpha-Isopropylmalate + CoA <=> Acetyl-CoA + 3-Methyl-2-oxobutanoic acid + H2O (R01213, EC 2.3.3.13). Catalysed by 2-isopropylmalate synthase: cimA (MM271_11150), MM271_19480.
Step 2: alpha-Isopropylmalate => (2R,3S)-3-Isopropylmalate. alpha-Isopropylmalate <=> 2-Isopropylmaleate + H2O (R03968, EC 4.2.1.33). Catalysed by 3-isopropylmalate/(R)-2-methylmalate dehydratase large subunit: leuC (MM271_19470); 3-isopropylmalate/(R)-2-methylmalate dehydratase small subunit: leuD (MM271_19465). Then: (2R,3S)-3-Isopropylmalate <=> 2-Isopropylmaleate + H2O (R04001, EC 4.2.1.33). Catalysed by 3-isopropylmalate/(R)-2-methylmalate dehydratase large subunit: leuC; 3-isopropylmalate/(R)-2-methylmalate dehydratase small subunit: leuD.
Step 3: (2R,3S)-3-Isopropylmalate <=> 4-Methyl-2-oxopentanoate. (2R,3S)-3-Isopropylmalate + NAD+ <=> (2S)-2-Isopropyl-3-oxosuccinate + NADH + H+ (R04426, EC 1.1.1.85). Catalysed by 3-isopropylmalate dehydrogenase: leuB (MM271_19475). Then: 4-Methyl-2-oxopentanoate + CO2 <=> (2S)-2-Isopropyl-3-oxosuccinate (R01652). Non-enzymatic.

Fatty acid biosynthesis, initiation (module M00082, complete in this genome):
Step 1: Acetyl-CoA <=> Malonyl-CoA. ATP + Acetyl-CoA + HCO3- <=> ADP + Orthophosphate + Malonyl-CoA (R00742, EC 6.4.1.2). Catalysed by acetyl-CoA carboxylase, biotin carboxylase subunit: accC (MM271_10125), MM271_17960; acetyl-CoA carboxylase carboxyl transferase subunit alpha: accA (MM271_19875); acetyl-CoA carboxylase carboxyl transferase subunit beta: accD (MM271_19880); acetyl-CoA carboxylase biotin carboxyl carrier protein: accB (MM271_10120), MM271_17955.
Step 2: Malonyl-CoA <=> Malonyl-[acyl-carrier protein]. Malonyl-CoA + Acyl-carrier protein <=> CoA + Malonyl-[acyl-carrier protein] (R01626, EC 2.3.1.39). Catalysed by [acyl-carrier-protein] S-malonyltransferase: fabD (MM271_16835).
Step 3: From the substrate of step 1: Acetyl-CoA <=> Acetyl-[acyl-carrier protein]. Reaction R01624. No gene is listed for this step.
Step 4: Acetyl-[acyl-carrier protein] + Malonyl-[acyl-carrier protein] <=> Acetoacetyl-[acp]. Reaction R04355 (fabF), as in step 1 of module M00083.
* Alternative to steps 3-4: Acetyl-CoA + Malonyl-[acyl-carrier protein] <=> Acetoacetyl-[acp]. Acetyl-CoA + Malonyl-[acyl-carrier protein] <=> Acetoacetyl-[acp] + CoA + CO2 (R10707, EC 2.3.1.180). Catalysed by 3-oxoacyl-[acyl-carrier-protein] synthase III: MM271_18520, MM271_20450.

dTDP-L-Rha biosynthesis, Glc-1P => dTDP-L-Rha (module M00793, complete in this genome):
Step 1: D-Glucose 1-phosphate <=> dTDP-glucose. dTTP + D-Glucose 1-phosphate <=> Diphosphate + dTDP-glucose (R02328, EC 2.7.7.24). Catalysed by glucose-1-phosphate thymidylyltransferase: MM271_16050, rfbA (MM271_22270).
Step 2: dTDP-glucose <=> dTDP-4-oxo-6-deoxy-D-glucose. dTDP-glucose <=> dTDP-4-oxo-6-deoxy-D-glucose + H2O (R06513, EC 4.2.1.46). Catalysed by dTDP-glucose 4,6-dehydratase: rfbB (MM271_16045), rfbB (MM271_22265).
Step 3: dTDP-4-oxo-6-deoxy-D-glucose <=> dTDP-4-dehydro-beta-L-rhamnose (R06514, EC 5.1.3.13). Catalysed by dTDP-4-dehydrorhamnose 3,5-epimerase: MM271_16035.
Step 4: dTDP-4-dehydro-beta-L-rhamnose <=> dTDP-L-rhamnose. dTDP-L-rhamnose + NADP+ <=> dTDP-4-dehydro-beta-L-rhamnose + NADPH + H+ (R02777, EC 1.1.1.133). Catalysed by dTDP-4-dehydrorhamnose reductase: MM271_16015, rfbD (MM271_16040).

Glycogen biosynthesis, glucose-1P => glycogen/starch (module M00854, complete in this genome):
Step 1: D-Glucose 1-phosphate <=> UDP-glucose. UTP + D-Glucose 1-phosphate <=> Diphosphate + UDP-glucose (R00289, EC 2.7.7.9). Catalysed by UTP--glucose-1-phosphate uridylyltransferase: galU (MM271_22245), galU (MM271_22380).
Step 2: UDP-glucose <=> Amylose. Reaction R00292. No gene is listed for this step.
Step 3: From the substrate of step 1: D-Glucose 1-phosphate <=> ADP-glucose. ATP + D-Glucose 1-phosphate <=> Diphosphate + ADP-glucose (R00948, EC 2.7.7.27). Catalysed by glucose-1-phosphate adenylyltransferase: glgD (MM271_07200), MM271_07205.
Step 4: ADP-glucose <=> Amylose. ADP-glucose + Amylose <=> ADP + Amylose (R02421, EC 2.4.1.21). Catalysed by starch synthase: glgA (MM271_07195).
Step 5: Amylose <=> Starch (R02110, EC 2.4.1.18). Catalysed by 1,4-alpha-glucan branching enzyme: glgB (MM271_07210).

Proline metabolism (module M00972, complete in this genome):
Step 1: L-Ornithine <=> L-Glutamate 5-semialdehyde. L-Ornithine + 2-Oxoglutarate <=> L-Glutamate 5-semialdehyde + L-Glutamate (R00667, EC 2.6.1.13). Catalysed by ornithine--oxo-acid transaminase: MM271_20610.
Step 2: L-Glutamate 5-semialdehyde <=> (S)-1-Pyrroline-5-carboxylate. L-Glutamate 5-semialdehyde <=> (S)-1-Pyrroline-5-carboxylate + H2O (R03314). Non-enzymatic.
Step 3: (S)-1-Pyrroline-5-carboxylate <=> L-Proline. L-Proline + NAD+ <=> (S)-1-Pyrroline-5-carboxylate + NADH + H+ (R01248, EC 1.5.1.2). Catalysed by pyrroline-5-carboxylate reductase: proC (MM271_03270), proC (MM271_10680). Alternatively: L-Proline + NADP+ <=> (S)-1-Pyrroline-5-carboxylate + NADPH + H+ (R01251, EC 1.5.1.2). Catalysed by pyrroline-5-carboxylate reductase: proC.
Step 4: L-Proline <=> (S)-1-Pyrroline-5-carboxylate. L-Proline + Quinone <=> (S)-1-Pyrroline-5-carboxylate + Hydroquinone (R01253, EC 1.5.5.2). Catalysed by proline dehydrogenase: MM271_06795.

Serine biosynthesis, glycerate-3P => serine (module M00020, complete in this genome):
Step 1: 3-Phospho-D-glycerate <=> 3-Phosphonooxypyruvate. 3-Phospho-D-glycerate + NAD+ <=> 3-Phosphonooxypyruvate + NADH + H+ (R01513, EC 1.1.1.95). Catalysed by D-3-phosphoglycerate dehydrogenase / 2-oxoglutarate reductase: serA (MM271_14195).
Step 2: 3-Phosphonooxypyruvate <=> O-Phospho-L-serine. O-Phospho-L-serine + 2-Oxoglutarate <=> 3-Phosphonooxypyruvate + L-Glutamate (R04173, EC 2.6.1.52). Catalysed by phosphoserine aminotransferase: serC (MM271_07765).
Step 3: O-Phospho-L-serine <=> L-Serine. O-Phospho-L-serine + H2O <=> L-Serine + Orthophosphate (R00582, EC 3.1.3.3). Catalysed by phosphoserine phosphatase: MM271_15275.

C10-C20 isoprenoid biosynthesis, bacteria (module M00364, complete in this genome):
Step 1: Dimethylallyl diphosphate + Isopentenyl diphosphate <=> Geranyl diphosphate. Dimethylallyl diphosphate + Isopentenyl diphosphate <=> Diphosphate + Geranyl diphosphate (R01658, EC 2.5.1.1). Catalysed by geranylgeranyl diphosphate synthase, type II: MM271_10155.
Step 2: Geranyl diphosphate + Isopentenyl diphosphate <=> trans,trans-Farnesyl diphosphate. Geranyl diphosphate + Isopentenyl diphosphate <=> Diphosphate + trans,trans-Farnesyl diphosphate (R02003, EC 2.5.1.10). Catalysed by geranylgeranyl diphosphate synthase, type II: MM271_10155.
